One subsystem of 93061.132 (emmamglass/PATHGENN), a genome-scale metabolic model of Staphylococcus aureus subsp. aureus NCTC 8325: 7 reactions and 23 genes.
The model file names no subsystems; reactions are grouped by the subsystem or pathway that their identifiers have in BiGG, VMH, KEGG or MetaCyc, so a group may be only a fragment of its pathway.
Gene identifiers with a prefix, such as fpf:DCC35_03125, appear to be sequence matches in KEGG and can belong to other species.

1. Hydrogen selenide:NADP+ oxidoreductase, EC 1.8.1.-, 1.8.1.9
   Selenite + 3 NADPH + 4 H+ <=> Selenide + 3 H2O + 3 NADP  (cytosol)
   Genes: fpf:DCC35_03125 or sam:MW1368 or sphz:E3D81_00260 or tnr:Thena_0898 or msal:DSM43276_02439 or elm:ELI_0642 or kyr:CVV65_01460 or sau:SA0719 or myn:MyAD_13165 or oca:OCAR_5358

2. Selenide,Water Dikinase, EC 2.7.9.3
   H2O + ATP + Selenide <=> Selenophosphate + Phosphate + AMP + H+  (cytosol)
   Genes: thw:BMG03_15990

3. methaneselenol:NADP+ oxidoreductase, EC 1.8.1.9
   Methylselenic acid + 2 NADPH + 3 H+ <=> Methaneselenol + 2 H2O + 2 NADP  (cytosol)
   Genes: fpf:DCC35_03125 or sam:MW1368 or sphz:E3D81_00260 or tnr:Thena_0898 or msal:DSM43276_02439 or elm:ELI_0642 or kyr:CVV65_01460 or sau:SA0719 or myn:MyAD_13165 or oca:OCAR_5358

4. ATP:selenate adenylyltransferase, EC 2.7.7.4
   Selenate + ATP <=> PPi + Adenylylselenate  (cytosol)
   Genes: pmob:HG718_01310 or gur:Gura_3828 or aoz:HUE56_19560 or aeh:Mlg_1260 or pcay:FRD00_13355 or bju:BJ6T_83700

5. O-phosphorylhomoserine phosphate-lyase (adding selenocysteine), EC 2.5.1.48
   O-Phosphorylhomoserine + Selenocysteine <=> Phosphate + Selenocystathionine  (cytosol)
   Genes: sau:SA0347

6. Selenocystathionine L-homocysteine-lyase (deaminating), EC 4.4.1.8
   Selenocystathionine + H2O <=> Selenohomocysteine + NH3 + Pyruvate  (cytosol)
   Genes: fia:NA23_01565 or sac:SACOL0430

7. 5-methyltetrahydropteroyltri-L-glutamate:L-selenohomocysteine Se-methyltransferase, EC 2.1.1.13, 2.1.1.14
   5-Methyltetrahydropteroyltri-L-glutamate + Selenohomocysteine <=> Tetrahydropteroyltri-L-glutamate + Selenomethionine  (cytosol)
   Genes: daa:AKL17_2636 or sagr:SAIL_20510 or sac:SACOL0428

Genes: fia:NA23_01565, sac:SACOL0430, fpf:DCC35_03125, sam:MW1368, sphz:E3D81_00260, tnr:Thena_0898, msal:DSM43276_02439, elm:ELI_0642, kyr:CVV65_01460, sau:SA0719, myn:MyAD_13165, oca:OCAR_5358, pmob:HG718_01310, gur:Gura_3828, aoz:HUE56_19560, aeh:Mlg_1260, pcay:FRD00_13355, bju:BJ6T_83700, daa:AKL17_2636, sagr:SAIL_20510, sac:SACOL0428, thw:BMG03_15990, sau:SA0347

Subsystem: Selenocompound metabolism